Carbon fixation in photosynthetic organisms in Bacillus amyloliquefaciens (strain ATCC 23350 / DSM 7 / BCRC 11601 / NBRC 15535 / NRRL B-14393)
Subsystem of Path2Models BMID000000141867, a genome-scale metabolic model of Bacillus amyloliquefaciens (strain ATCC 23350 / DSM 7 / BCRC 11601 / NBRC 15535 / NRRL B-14393). It holds 18 reactions and 19 genes.
The model assigns no subsystems; reactions are grouped by the KEGG pathway of their KEGG reaction, so a group may be only a fragment of its pathway. Arrows are two-way because the pipeline did not curate directions.

reaction | equation | compartment | EC | gene rule | PMID
D-fructose-1,6-bisphosphate D-glyceraldehyde-3-phosphate-lyase (glycerone-phosphate-forming) | D-fructofuranose 1,6-bisphosphate(4-) ⇌ D-glyceraldehyde 3-phosphate + glycerone phosphate | intracellular | 4.1.2.13 | BAMF_3549 | -
D-glyceraldehyde-3-phosphate:NAD+ oxidoreductase (phosphorylating) | H(+) + NADH(2-) + 3-phosphonato-D-glyceroyl phosphate(4-) ⇌ D-glyceraldehyde 3-phosphate + NAD(+) + phosphate | intracellular | 1.2.1.12, 1.2.1.13, 1.2.1.59 | BAMF_2705 or BAMF_3256 | -
D-glyceraldehyde-3-phosphate aldose-ketose-isomerase | glycerone phosphate ⇌ D-glyceraldehyde 3-phosphate | intracellular | 5.3.1.1 | BAMF_3254 | -
Sedoheptulose-7-phosphate:D-glyceraldehyde-3-phosphate glycolaldehyde transferase | sedoheptulose 7-phosphate(2-) + D-glyceraldehyde 3-phosphate ⇌ D-xylulose 5-phosphate(2-) + D-ribose 5-phosphate | intracellular | 2.2.1.1 | BAMF_1875 | -
D-ribose-5-phosphate aldose-ketose-isomerase | D-ribulose 5-phosphate(2-) ⇌ D-ribose 5-phosphate | intracellular | 5.3.1.20, 5.3.1.6 | BAMF_3529 | -
D-Ribulose-5-phosphate 3-epimerase | D-xylulose 5-phosphate(2-) ⇌ D-ribulose 5-phosphate(2-) | intracellular | 5.1.3.1 | BAMF_1651 | -
D-Fructose 6-phosphate:D-glyceraldehyde-3-phosphate glycolaldehyde transferase | D-xylulose 5-phosphate(2-) + D-erythrose 4-phosphate(2-) ⇌ D-glyceraldehyde 3-phosphate + beta-D-fructofuranose 6-phosphate(2-) | intracellular | 2.2.1.1 | BAMF_1875 | -
D-glyceraldehyde-3-phosphate:NADP+ oxidoreductase (phosphorylating) | H(+) + 3-phosphonato-D-glyceroyl phosphate(4-) + NADPH ⇌ NADP(+) + D-glyceraldehyde 3-phosphate + phosphate | intracellular | 1.2.1.13, 1.2.1.59 | BAMF_2705 or BAMF_3256 | -
(S)-malate:NADP+ oxidoreductase | H(+) + oxaloacetate + NADPH ⇌ NADP(+) + (S)-malate | intracellular | 1.1.1.299, 1.1.1.82 | BAMF_2715 | -
(S)-malate:NAD+ oxidoreductase | H(+) + NADH(2-) + oxaloacetate ⇌ NAD(+) + (S)-malate | intracellular | 1.1.1.299, 1.1.1.37, 1.1.1.38 | BAMF_2715 | -
(S)-malate:NAD+ oxidoreductase (decarboxylating) | NAD(+) + (S)-malate ⇌ NADH(2-) + CO(2) + pyruvate | intracellular | 1.1.1.38, 1.1.1.39, 1.1.1.40, 4.1.1.3 | BAMF_2252 or BAMF_2725 or BAMF_3542 | -
ATP:oxaloacetate carboxy-lyase (transphosphorylating;phosphoenolpyruvate-forming) | CO(2) + ADP + phosphoenolpyruvate ⇌ ATP + oxaloacetate | intracellular | 4.1.1.49 | BAMF_2839 | -
L-Aspartate:2-oxoglutarate aminotransferase | oxaloacetate + L-glutamate ⇌ 2-oxoglutarate + L-aspartate(1-) | intracellular | 2.6.1.1 | BAMF_1050 or BAMF_2137 | -
L-Alanine:2-oxoglutarate aminotransferase | pyruvate + L-glutamate ⇌ 2-oxoglutarate + L-alanine zwitterion | intracellular | 2.6.1.2 | BAMF_2989 or BAMF_1050 or BAMF_2137 | -
phosphate:oxaloacetate carboxy-lyase (adding phosphate;phosphoenolpyruvate-forming) | H(+) + oxaloacetate + phosphate ⇌ CO(2) + H2O + phosphoenolpyruvate | intracellular | 4.1.1.31 | BAMF_2839 | -
D-Fructose-1,6-bisphosphate 1-phosphohydrolase | H2O + D-fructofuranose 1,6-bisphosphate(4-) ⇌ beta-D-fructofuranose 6-phosphate(2-) + phosphate | intracellular | 3.1.3.11 | BAMF_3546 or BAMF_3825 or BAMF_2722 | -
Sedoheptulose 1,7-bisphosphate D-glyceraldehyde-3-phosphate-lyase | D-erythrose 4-phosphate(2-) + glycerone phosphate ⇌ sedoheptulose 1,7-bisphosphate(4-) | intracellular | 4.1.2.-, 4.1.2.13 | BAMF_3549 | -
ATP:3-phospho-D-glycerate 1-phosphotransferase | 3-phosphonato-D-glyceroyl phosphate(4-) + ADP ⇌ 3-phospho-D-glycerate + ATP | intracellular | 2.7.2.3 | BAMF_3255 | -